AGORA 1.03 Pseudomonas monteilii NBRC 103158 = DSM 14164: Benzoate degradation
Organism: Pseudomonas monteilii NBRC 103158 = DSM 14164
11 reactions and 17 genes.

1. 2-Oxo-2,5-dihydrofuran-5-acetate delta3-delat2-isomerase (25K5O2AI)
   Muconolactone <=> 5-Oxo-4,5-dihydrofuran-2-acetate  (cytosol)
   Genes: g.242449.CDS.4726

2. 3-oxoadipate enol-lactone hydrolase (OXOAEL), EC 3.1.1.24
   5-Oxo-4,5-dihydrofuran-2-acetate + H2O => 3-Oxoadipate + H+  (cytosol)
   Genes: g.242449.CDS.1403 or g.242449.CDS.4352 or g.242449.CDS.238

3. protocatechuate 3,4-dioxygenase (34DCCBR)
   Protocatechuate + O2 <=> 3-Carboxy-cis,cis-muconate + 2 H+  (cytosol)
   Genes: g.242449.CDS.5128 or g.242449.CDS.5077

4. 2-Carboxy-2,5-dihydro-5-oxofuran-2-acetate lyase (decyclizing) (PCAB)
   2-Carboxy-2,5-dihydro-5-oxofuran-2-acetate <=> 3-Carboxy-cis,cis-muconate + H+  (cytosol)
   Genes: g.242449.CDS.404

5. 3-oxoadipyl-CoA thiolase (3OXCOAT), EC 2.3.1.16, 2.3.1.174
   CoA + 3-Oxoadipyl-CoA => Acetyl-CoA + Succinyl-CoA  (cytosol)

6. benzoate 1,2-dioxygenase (BZ12DOX), EC 1.14.12.10
   benzoate + H+ + NADH + O2 => cis-1,2-dihydroxycyclohexa-3,5-diene-1-carboxylate + NAD+  (cytosol)
   Genes: (g.242449.CDS.4840 or g.242449.CDS.3548) or (g.242449.CDS.4647 or g.242449.CDS.3263)

7. 1,2-dihydrodihydroxybenzoate dehydrogenase (BZDIOLDH), EC 1.3.1.25
   cis-1,2-dihydroxycyclohexa-3,5-diene-1-carboxylate + NAD+ => Catechol + CO2 + H+ + NADH  (cytosol)
   Genes: g.242449.CDS.3847

8. catechol 1,2-dioxygenase (CATDOX), EC 1.13.11.1
   Catechol + O2 => cis,cis-Muconate + H+  (cytosol)
   Genes: g.242449.CDS.4494 or g.242449.CDS.4494

9. muconate cycloisomerase (MUCCYCI), EC 5.5.1.1
   cis,cis-Muconate + H+ <=> mucolactone  (cytosol)
   Genes: g.242449.CDS.4011

10. Benzoate 1,2-dioxygenase, NADP (BZ12DOXy)
   benzoate + H+ + NADPH + O2 => cis-1,2-dihydroxycyclohexa-3,5-diene-1-carboxylate + NADP+  (cytosol)
   Genes: (g.242449.CDS.4840 or g.242449.CDS.3548) or (g.242449.CDS.3263 or g.242449.CDS.4647)

11. 4-carboxymuconolactone decarboxylase (CMLDC), EC 4.1.1.44
   2-Carboxy-2,5-dihydro-5-oxofuran-2-acetate + H+ => 5-Oxo-4,5-dihydrofuran-2-acetate + CO2  (cytosol)
   Genes: g.242449.CDS.177 or g.242449.CDS.2683 or g.242449.CDS.4571

Genes: g.242449.CDS.4726, g.242449.CDS.5128, g.242449.CDS.5077, g.242449.CDS.4840, g.242449.CDS.3548, g.242449.CDS.4647, g.242449.CDS.3263, g.242449.CDS.3847, g.242449.CDS.4494, g.242449.CDS.177, g.242449.CDS.2683, g.242449.CDS.4571, g.242449.CDS.4011, g.242449.CDS.1403, g.242449.CDS.4352, g.242449.CDS.238, g.242449.CDS.404